One subsystem of AGORA2 Hafnia alvei ATCC 51873, a genome-scale metabolic model of Hafnia alvei ATCC 51873, version 2.01: 28 reactions and 42 genes.
Reactions are grouped by the subsystem they have in other AGORA2 strains.

1. 5-dehydro-D-gluconate reductase, EC 1.1.1.69
   5-Dehydro-D-gluconate + H+ + NADPH <-> D-gluconate + NADP+  (cytoplasm)
   Genes: g.23113.CDS.4119

2. gluconate 2-dehydrogenase (acceptor), EC 1.1.99.3
   FAD + D-gluconate -> 2-Dehydro-D-gluconate + FADH2  (cytoplasm)
   Genes: g.23113.CDS.321 or g.23113.CDS.775 or g.23113.CDS.1923 or g.23113.CDS.3356 or g.23113.CDS.709 or g.23113.CDS.3785 or g.23113.CDS.1810 or g.23113.CDS.3437 or g.23113.CDS.16

3. D-Glucono-1,5-lactone lactonohydrolase, EC 3.1.1.17
   Gluconolactone + H2O <-> D-gluconate + H+  (cytoplasm)
   Genes: 1002364.3.peg.4297

4. gluconokinase, EC 2.7.1.12
   ATP + D-gluconate -> 6-Phospho-D-gluconate + ADP + H+  (cytoplasm)
   Genes: g.23113.CDS.2186 or g.23113.CDS.171 or g.23113.CDS.119 or g.23113.CDS.119 or g.23113.CDS.171 or g.23113.CDS.2186

5. 6-phosphogluconate dehydratase, EC 4.2.1.12
   6-Phospho-D-gluconate -> 2-Dehydro-3-deoxy-D-gluconate 6-phosphate + H2O  (cytoplasm)
   Genes: 1002364.3.638_2.peg

6. 2-dehydro-3-deoxy-D-gluconate-6-phosphate, EC 4.1.2.14
   2-Dehydro-3-deoxy-D-gluconate 6-phosphate <-> Glyceraldehyde 3-phosphate + Pyruvate  (cytoplasm)
   Genes: 1002364.3.637_1.peg

7. 2-Deoxy-D-ribose-5-phosphate acetaldehyde-lyase, EC 4.1.2.4
   2-deoxy-D-ribose 5-phosphate(2-) <-> Acetaldehyde + Glyceraldehyde 3-phosphate  (cytoplasm)
   Genes: g.23113.CDS.1764

8. Transaldolase, EC 2.2.1.2
   Glyceraldehyde 3-phosphate + Sedoheptulose 7-phosphate <-> D-Erythrose 4-phosphate + D-Fructose 6-phosphate  (cytoplasm)
   Genes: 1002364.3.1306_41.peg or 1002364.3.146_41.peg or 1002364.3.31_41.peg

9. Sedoheptulose 1,7-bisphosphate D-glyceraldehyde-3-phosphate-lyase, EC 4.1.2.13
   Sedoheptulose 1,7-bisphosphate <-> Dihydroxyacetone phosphate + D-Erythrose 4-phosphate  (cytoplasm)
   Genes: g.23113.CDS.1394 or g.23113.CDS.2761

10. Transketolase, EC 2.2.1.1
   D-Erythrose 4-phosphate + D-xylulose 5-phosphate(2-) <-> D-Fructose 6-phosphate + Glyceraldehyde 3-phosphate  (cytoplasm)
   Genes: 1002364.3.1057_42.peg or 1002364.3.1312_42.peg or 1002364.3.2198_43.peg or 1002364.3.2199_44.peg

11. Transketolase, EC 2.2.1.1
   alpha-D-Ribose 5-phosphate + D-xylulose 5-phosphate(2-) <-> Glyceraldehyde 3-phosphate + Sedoheptulose 7-phosphate  (cytoplasm)
   Genes: 1002364.3.1057_42.peg or 1002364.3.1312_42.peg or 1002364.3.2198_43.peg or 1002364.3.2199_44.peg

12. ATPSedoheptulose 7-phosphate 1-phosphotransferase, EC 2.7.1.11
   ATP + Sedoheptulose 7-phosphate -> ADP + H+ + Sedoheptulose 1,7-bisphosphate  (cytoplasm)
   Genes: g.23113.CDS.2231

13. Phosphogluconate Dehydrogenase, EC 1.1.1.351, 1.1.1.44
   6-Phospho-D-gluconate + NADP+ -> CO2 + NADPH + D-ribulose 5-phosphate(2-)  (cytoplasm)
   Genes: 1002364.3.338_18.peg

14. Ribulose 5-Phosphate 3-Epimerase, EC 5.1.3.1
   D-ribulose 5-phosphate(2-) <-> D-xylulose 5-phosphate(2-)  (cytoplasm)
   Genes: g.23113.CDS.1143

15. Ribose-5-Phosphate Isomerase, EC 5.3.1.6
   alpha-D-Ribose 5-phosphate <-> D-ribulose 5-phosphate(2-)  (cytoplasm)
   Genes: 1002364.3.1067_39.peg

16. Deoxyribokinase, EC 2.7.1.15
   ATP + 2-deoxy-D-ribose -> 2-deoxy-D-ribose 5-phosphate(2-) + ADP + H+  (cytoplasm)
   Genes: g.23113.CDS.2962 or g.23113.CDS.2554

17. 2-Deoxy-D-Ribose 1-Phosphate 1, 5-Phosphomutase Ec:5.4.2.7
   2-Deoxy-D-ribose 1-phosphate <-> 2-deoxy-D-ribose 5-phosphate(2-)  (cytoplasm)
   Genes: g.23113.CDS.1617 or g.23113.CDS.2211

18. beta-D-Glucose-6-phosphateNADP+ 1-oxoreductase, EC 1.1.1.49
   beta-D-glucose 6-phosphate + NADP+ <-> 6-phospho-D-glucono-1,5-lactone + H+ + NADPH  (cytoplasm)
   Genes: 1002364.3.640_46.peg

19. 6-Phosphogluconolactonase, EC 3.1.1.31
   6-phospho-D-glucono-1,5-lactone + H2O -> 6-Phospho-D-gluconate + H+  (cytoplasm)
   Genes: 1002364.3.639_31.peg

20. glucose 6-phosphate dehydrogenase
   D-Glucose 6-phosphate + NADP+ -> 6-phospho-D-glucono-1,5-lactone + H+ + NADPH  (cytoplasm)
   Genes: 1002364.3.640_46.peg

21. L-idonate 5-dehydrogenase, EC 1.1.1.264
   5-Dehydro-D-gluconate + H+ + NADH <-> L-Idonate + NAD+  (cytoplasm)
   Genes: g.23113.CDS.4276 or g.23113.CDS.4276

22. L-indonate 5-dehydrogenase (NADP), EC 1.1.1.264
   5-Dehydro-D-gluconate + H+ + NADPH -> L-Idonate + NADP+  (cytoplasm)
   Genes: g.23113.CDS.4276 or g.23113.CDS.4276

23. Phosphopentomutase, EC 5.4.2.-, 5.4.2.2, 5.4.2.7
   alpha-D-Ribose 1-phosphate <-> alpha-D-Ribose 5-phosphate  (cytoplasm)
   Genes: g.23113.CDS.1617 or g.23113.CDS.1238 or g.23113.CDS.2211

24. Phosphoribosylpyrophosphate Synthetase, EC 2.7.6.1
   ATP + alpha-D-Ribose 5-phosphate <-> AMP + H+ + 5-Phospho-alpha-D-ribose 1-diphosphate  (cytoplasm)
   Genes: g.23113.CDS.629

25. Ribokinase, EC 2.7.1.15
   ATP + D-ribose -> ADP + H+ + alpha-D-Ribose 5-phosphate  (cytoplasm)
   Genes: g.23113.CDS.2962 or g.23113.CDS.2554

26. D-Ribulokinase, EC 2.7.1.47
   ATP + D-ribulose -> ADP + H+ + D-ribulose 5-phosphate(2-)  (cytoplasm)
   Genes: g.23113.CDS.3900 or g.23113.CDS.1035

27. L-ribulokinase (L-ribulose), EC 2.7.1.16
   ATP + L-Ribulose -> ADP + H+ + L-Ribulose 5-phosphate  (cytoplasm)
   Genes: g.23113.CDS.3900

28. Xylulokinase, EC 2.7.1.17
   ATP + D-xylulose -> ADP + H+ + D-xylulose 5-phosphate(2-)  (cytoplasm)
   Genes: g.23113.CDS.4147

Subsystem: Pentose phosphate pathway